MegaModel for ASV00190;seqs=154591;samples=417 from 1 members (ModelSEED/MicrobiomeNotebooks): Alternate Carbon Metabolism
Organism: Clostridium sp. SS2/1
48 reactions and 76 genes.
The model file names no subsystems; reactions are grouped by the subsystem or pathway that their identifiers have in BiGG, VMH, KEGG or MetaCyc, so a group may be only a fragment of its pathway.

reaction | equation | compartment | EC | gene rule | PMID
2INSD: 2-Inosose dehydratase | 2-Inosose → D-2,3-Diketo 4-deoxy-epi-inositol + H2O | cytosol | 4.2.1.44 | 411484.7.peg.2943 or 411484.7.peg.2951 | -
AB6PGH: Arbutin 6-phosphate glucohydrolase | Arbutin 6-phosphate + H2O → Hydroquinone + D-Glucose 6-phosphate | cytosol | 3.2.1.86 | 411484.7.peg.1182 or 411484.7.peg.814 | -
ALCD19: alcohol dehydrogenase (glycerol) | D-Glyceraldehyde + H+ + NADH ⇌ Glycerol + NAD+ | cytosol | 1.1.1.1 | 411484.7.peg.1306 or 411484.7.peg.2175 or 411484.7.peg.2363 | -
GLYCDx: Glycerol dehydrogenase | Glycerol + NAD+ → glycerone + H+ + NADH | cytosol | 1.1.1.6 | 411484.7.peg.1242 or 411484.7.peg.2846 or 411484.7.peg.916 | -
GLYK: Glycerol Kinase | ATP + Glycerol → ADP + Glycerol 3-phosphate + H+ | cytosol | 2.7.1.30 | 411484.7.peg.1914 | -
G3PD2: glycerol-3-phosphate dehydrogenase (NADP) | Glycerol 3-phosphate + NADP+ → Dihydroxyacetone phosphate + H+ + NADPH | cytosol | 1.1.1.94 | 411484.7.peg.1915 or 411484.7.peg.2312 | -
TGBPA: Tagatose-bisphosphate aldolase | D-Tagatose 1,6-biphosphate ⇌ Dihydroxyacetone phosphate + Glyceraldehyde 3-phosphate | cytosol | 4.1.2.40 | 411484.7.peg.1178 or 411484.7.peg.1974 | -
ALCD4: alcohol dehydrogenase (butanol) | butanol + NAD+ ⇌ Butanal + H+ + NADH | cytosol | 1.1.1.- | 411484.7.peg.1305 or 411484.7.peg.501 | -
ALDD2x: Aldehyde Dehydrogenase (Acetaldehyde, NAD) | Acetaldehyde + H2O + NAD+ → Acetate + 2 H+ + NADH | cytosol | 1.2.1.3, 1.2.1.5 | 411484.7.peg.342 | -
AMALT1: Amylomaltase (maltotriose) | Maltose + maltotriose → D-glucose + Maltotetraose | cytosol | 2.4.1.25 | 411484.7.peg.2694 | -
AMALT2: Amylomaltase (maltotetraose) | Maltose + Maltotetraose → maltopentaose + D-glucose | cytosol | 2.4.1.25 | 411484.7.peg.2694 | -
AMALT3: Amylomaltase (maltopentaose) | Maltose + maltopentaose → Maltohexaose + D-glucose | cytosol | 2.4.1.25 | 411484.7.peg.2694 | -
AMALT4: Amylomaltase (maltohexaose) | Maltose + Maltohexaose → maltoheptaose + D-glucose | cytosol | 2.4.1.25 | 411484.7.peg.2694 | -
AMANAPEr: N-acetylmannosamine 6-phosphate epimerase | N-acetyl-D-mannosamine 6-phosphate(2-) ⇌ N-acetyl-D-glucosamine 6-phosphate(2-) | cytosol | 5.1.3.9 | 411484.7.peg.2338 or 411484.7.peg.982 | -
AGDC: N-Acetylglucosamine-6-Phosphate Deacetylase | N-acetyl-D-glucosamine 6-phosphate(2-) + H2O → D-Glucosamine 6-phosphate + Acetate | cytosol | 3.5.1.25 | 411484.7.peg.986 | -
G6PDA: Glucosamine-6-Phosphate Deaminase | D-Glucosamine 6-phosphate + H2O → D-Fructose 6-phosphate + Ammonium | cytosol | 3.5.99.6 | 411484.7.peg.2340 | -
M1PD: mannitol-1-phosphate 5-dehydrogenase | D-Mannitol 1-phosphate + NAD+ ⇌ D-Fructose 6-phosphate + H+ + NADH | cytosol | 1.1.1.17 | 411484.7.peg.1922 or 411484.7.peg.2171 or 411484.7.peg.485 | -
MAN6PI: Mannose-6-Phosphate Isomerase | D-Mannose 6-phosphate ⇌ D-Fructose 6-phosphate | cytosol | 5.3.1.8 | 411484.7.peg.754 | -
SBTPD: sorbitol-6-phosphate dehydrogenase | D-Sorbitol 6-phosphate + NAD+ ⇌ D-Fructose 6-phosphate + H+ + NADH | cytosol | 1.1.1.140 | 411484.7.peg.1356 or 411484.7.peg.1389 | -
ARAI: L-arabinose isomerase | L-arabinose ⇌ L-Ribulose | cytosol | 5.3.1.4 | 411484.7.peg.849 | -
RBK_L1: L-ribulokinase (L-ribulose) | ATP + L-Ribulose → ADP + H+ + L-Ribulose 5-phosphate | cytosol | 2.7.1.16 | 411484.7.peg.850 | -
RBP4E: L-ribulose-phosphate 4-epimerase | L-Ribulose 5-phosphate ⇌ D-xylulose 5-phosphate(2-) | cytosol | 5.1.3.4 | 411484.7.peg.1234 or 411484.7.peg.1438 or 411484.7.peg.851 | -
ASCBPL: L-ascorbate 6-phosphate lactonase | L-ascorbate-6-phosphate + H2O → 3-keto-L-gulonate-6-phosphate + H+ | cytosol | 3.1.1.- | 411484.7.peg.1439 | -
BGLA1: 6-phospho-beta-glucosidase | 6-Phospho-beta-D-glucosyl-(1,4)-D-glucose + H2O → D-Glucose 6-phosphate + D-glucose | cytosol | 3.2.1.86 | 411484.7.peg.1182 or 411484.7.peg.814 | -
D5KGK: 2-Deoxy-5-Keto-D-gluconate kinase | ATP + 2-deoxy-5-keto-D-gluconic acid → 6-phosphonato-5-dehydro-2-deoxy-D-gluconate(3-) + ADP + H+ | cytosol | 2.7.1.92 | 411484.7.peg.923 and 411484.7.peg.925 | -
D5KGPA: 2-Deoxy-5-keto-D-gluconate 6-phosphate aldolase | 6-phosphonato-5-dehydro-2-deoxy-D-gluconate(3-) → Dihydroxyacetone phosphate + 3-oxopropanoate | cytosol | 4.1.2.29 | 411484.7.peg.2946 | -
DRBK: Deoxyribokinase | 2-deoxy-D-ribose + ATP → 2-deoxy-D-ribose 5-phosphate(2-) + ADP + H+ | cytosol | 2.7.1.15 | 411484.7.peg.1454 or 411484.7.peg.2530 or 411484.7.peg.2666 | -
FFSD: beta-fructofuranosidase | Sucrose 6-phosphate + H2O → D-Fructose + D-Glucose 6-phosphate | cytosol | 3.2.1.26 | 411484.7.peg.22 or (411484.7.peg.2832 and 411484.7.peg.2834) or 411484.7.peg.2928 | -
HEX7: Hexokinase (D-Fructose:ATP) | ATP + D-Fructose → ADP + D-Fructose 6-phosphate + H+ | cytosol | 2.7.1.1, 2.7.1.4 | - | -
FRUK: fructose-1-phosphate kinase | ATP + D-Fructose 1-phosphate → ADP + D-Fructose 1,6-bisphosphate + H+ | cytosol | 2.7.1.56 | 411484.7.peg.1745 or 411484.7.peg.1976 | -
GLTPD: Galactitol-1-phosphate dehydrogenase | Galactitol 1-phosphate + NAD+ ⇌ D-Tagatose 6-phosphate + H+ + NADH | cytosol | 1.1.1.251 | 411484.7.peg.1975 or 411484.7.peg.2541 | -
PFK_2: Phosphofructokinase | ATP + D-Tagatose 6-phosphate → D-Tagatose 1,6-biphosphate + ADP + H+ | cytosol | 2.7.1.11 | 411484.7.peg.1121 or 411484.7.peg.1745 or (411484.7.peg.1976 and 411484.7.peg.2441) or 411484.7.peg.747 | -
HADPCOADH3: 3-hydroxyadipyl-CoA dehydrogenase (NADH) | (3S)-3-Hydroxyadipyl-CoA + NAD+ → 3-Oxoadipyl-CoA + H+ + NADH | cytosol | 1.1.1.35 | 411484.7.peg.1376 | -
LACZ: b-galactosidase | Lactose + H2O → D-Galactose + D-glucose | cytosol | 3.2.1.23 | 411484.7.peg.1517 and 411484.7.peg.1518 | -
LCARS: lacaldehyde reductase (S-propane-1,2-diol forming) | (S)-lactaldehyde + H+ + NADH ⇌ (S)-propane-1,2-diol + NAD+ | cytosol | 1.1.1.77 | 411484.7.peg.1028 | -
MALTATr: maltose O-acetyltransferase | Acetyl-CoA + Maltose ⇌ Acetyl-maltose + CoA | cytosol | 2.3.1.79 | 411484.7.peg.1941 or 411484.7.peg.2914 | -
OBTFL: 2-Oxobutanoate formate lyase | 2-Oxobutanoate + CoA → Formate + Propanoyl-CoA | cytosol | 2.3.1.54 | (411484.7.peg.20 and 411484.7.peg.715) or (411484.7.peg.204 and 411484.7.peg.983) or 411484.7.peg.2387 or 411484.7.peg.889 | -
PTA2: Phosphate acetyltransferase | phosphate + Propanoyl-CoA → CoA + Propanoyl phosphate | cytosol | 2.3.1.8 | 411484.7.peg.651 | -
PPAKr: Propionate kinase | Propanoyl phosphate + ADP ⇌ Propionate + ATP | cytosol | 2.7.2.1 | 411484.7.peg.650 | -
PGLYCP: Phosphoglycolate Phosphatase | 2-phosphonatoglycolate(3-) + H2O → glycolate + phosphate | cytosol | 3.1.3.18 | 411484.7.peg.138 | -
GLYCTO2: Glycolate oxidase | glycolate + Ubiquinone-8 → glyoxylate + Ubiquinol-8 | cytosol | 1.1.3.15 | 411484.7.peg.2719 | -
GLYCTO3: Glycolate oxidase | Menaquinone 8 + glycolate → Menaquinol 8 + glyoxylate | cytosol | 1.1.3.15 | 411484.7.peg.2719 | -
GLYCTO4: Glycolate oxidase | 2-Demethylmenaquinone 8 + glycolate → 2-Demethylmenaquinol 8 + glyoxylate | cytosol | 1.1.3.15 | 411484.7.peg.2719 | -
PPM: Phosphopentomutase | alpha-D-Ribose 1-phosphate ⇌ alpha-D-Ribose 5-phosphate | cytosol | 5.4.2.-, 5.4.2.2, 5.4.2.7 | 411484.7.peg.2197 | -
RBK: Ribokinase | D-ribose + ATP → ADP + H+ + alpha-D-Ribose 5-phosphate | cytosol | 2.7.1.15 | 411484.7.peg.1454 or 411484.7.peg.2530 or 411484.7.peg.2666 | -
TARTD: L(+)-tartrate dehydratase | L-tartrate → H2O + Oxaloacetate | cytosol | 4.2.1.32 | 411484.7.peg.1716 and 411484.7.peg.1717 | -
UDPG4E: UDPglucose 4-Epimerase | UDPglucose ⇌ UDP-D-galactose(2-) | cytosol | 5.1.3.2 | 411484.7.peg.2767 or 411484.7.peg.865 | -
XYLK: Xylulokinase | D-xylulose + ATP → ADP + H+ + D-xylulose 5-phosphate(2-) | cytosol | 2.7.1.17 | 411484.7.peg.1432 or 411484.7.peg.2153 or 411484.7.peg.2890 | -